Purine metabolism in Limosilactobacillus reuteri
Subsystem of Lactobacillus reuteri strain HI24 (Tjmoutinho/Lactobacillus), a genome-scale metabolic model of Limosilactobacillus reuteri. It holds 56 reactions and 52 genes.
The model file names no subsystems; reactions are grouped by the subsystem or pathway that their identifiers have in BiGG, VMH, KEGG or MetaCyc, so a group may be only a fragment of its pathway.

reaction | equation | compartment | EC | gene rule | PMID
ATP phosphohydrolase (protein-secreting) | H2O + ATP -> ADP + Phosphate + H+ | cytosol | 3.6.1.15, 3.6.1.3, 3.6.1.5 | 1598_._264_._peg_._1286 or 1598_._264_._peg_._162 or 1598_._264_._peg_._163 | -
guanosine-3',5'-bis(diphosphate) 3'-diphosphohydrolase | H2O + Guanosine 3',5'-bis(diphosphate) -> PPi + GDP | cytosol | 3.1.7.2 | 1598_._264_._peg_._1954 or 1598_._264_._peg_._1955 or 1598_._264_._peg_._1956 | -
ATP:AMP phosphotransferase | ATP + AMP + H+ <-> 2 ADP | cytosol | 2.7.4.3 | 1598_._264_._peg_._1165 | -
2'-Deoxyguanosine 5'-triphosphate:oxydized-thioredoxin 2'-oxidoreductase | GTP + trdrd <-> H2O + dGTP + trdox | cytosol | 1.17.4.2 | 1598_._264_._peg_._2147 | -
ATP:dGDP phosphotransferase | ATP + dGDP <-> ADP + dGTP | cytosol | 2.7.4.6 | 1598_._264_._peg_._1287 or 1598_._264_._peg_._1288 | -
2'-Deoxyadenosine 5'-diphosphate:oxidized-thioredoxin 2'-oxidoreductase | ADP + trdrd <-> H2O + dADP + trdox | cytosol | 1.17.4.1 | (1598_._264_._peg_._589 or 1598_._264_._peg_._590) and 1598_._264_._peg_._631 and 1598_._264_._peg_._632 | -
ATP:dAMP phosphotransferase | ATP + H+ + dAMP <-> ADP + dADP | cytosol | 2.7.4.11, 2.7.4.3 | 1598_._264_._peg_._1165 | -
ATP:dADP phosphotransferase | ATP + dADP <-> ADP + dATP | cytosol | 2.7.4.6 | 1598_._264_._peg_._1287 or 1598_._264_._peg_._1288 | -
5-phosphoribosylamine:diphosphate phospho-alpha-D-ribosyltransferase (glutamate-amidating) | H2O + L-Glutamine + PRPP -> PPi + L-Glutamate + H+ + 5-Phosphoribosylamine | cytosol | 2.4.2.14 | 1598_._264_._peg_._981 | -
5-Phospho-D-ribosylamine:glycine ligase (ADP-forming) | ATP + Glycine + 5-Phosphoribosylamine -> ADP + Phosphate + H+ + GAR | cytosol | 6.3.4.13 | 1598_._264_._peg_._985 | -
10-Formyltetrahydrofolate:5'-phosphoribosylglycinamide formyltransferase | 10-Formyltetrahydrofolate + GAR <-> H+ + Tetrahydrofolate + N-Formyl-GAR | cytosol | 2.1.2.2 | 1598_._264_._peg_._983 or 1598_._264_._peg_._983 | -
10-Formyltetrahydrofolate:5'-phosphoribosyl-5-amino-4-imidazolecarboxamide formyltransferase | 10-Formyltetrahydrofolate + AICAR <-> Tetrahydrofolate + FAICAR | cytosol | 2.1.2.3 | 1598_._264_._peg_._984 and 1598_._264_._peg_._984 | -
IMP 1,2-hydrolase (decyclizing) | H2O + IMP <-> FAICAR | cytosol | 2.1.2.3, 3.5.4.10 | 1598_._264_._peg_._984 and 1598_._264_._peg_._984 | -
5'-Phosphoribosylformylglycinamide:L-glutamine amido-ligase (ADP-forming) | H2O + ATP + L-Glutamine + N-Formyl-GAR -> ADP + Phosphate + L-Glutamate + H+ + 5'-Phosphoribosylformylglycinamidine | cytosol | 6.3.5.3 | 1598_._264_._peg_._978 and 1598_._264_._peg_._979 and 1598_._264_._peg_._980 | -
2-(Formamido)-N1-(5-phosphoribosyl)acetamidine cyclo-ligase (ADP-forming) | ATP + 5'-Phosphoribosylformylglycinamidine <-> ADP + Phosphate + H+ + AIR | cytosol | 6.3.3.1 | 1598_._264_._peg_._982 or 1598_._264_._peg_._982 | -
ATP:GDP phosphotransferase | ATP + GDP <-> ADP + GTP | cytosol | 2.7.4.6 | 1598_._264_._peg_._1287 or 1598_._264_._peg_._1288 | -
Adenosine 5'-monophosphate phosphohydrolase | H2O + AMP -> Phosphate + Adenosine | cytosol | 3.1.3.5 | 1598_._264_._peg_._938 or 1598_._264_._peg_._939 | -
Adenosine ribohydrolase | H2O + Adenosine <-> D-Ribose + Adenine | cytosol | 3.2.2.1, 3.2.2.7, 3.2.2.8 | 1598_._264_._peg_._1753 or 1598_._264_._peg_._1754 | -
Xanthosine ribohydrolase | H2O + Xanthosine <-> D-Ribose + XAN | cytosol | 3.2.2.1, 3.2.2.8 | 1598_._264_._peg_._1753 or 1598_._264_._peg_._1754 | -
Inosine ribohydrolase | H2O + Inosine <-> D-Ribose + HYXN | cytosol | 3.2.2.1, 3.2.2.2, 3.2.2.8 | 1598_._264_._peg_._1753 or 1598_._264_._peg_._1754 | -
Guanosine ribohydrolase | H2O + Guanosine <-> D-Ribose + Guanine | cytosol | 3.2.2.1, 3.2.2.8 | 1598_._264_._peg_._1753 or 1598_._264_._peg_._1754 | -
guanosine:phosphate alpha-D-ribosyltransferase | Phosphate + Guanosine <-> Guanine + Ribose 1-phosphate | cytosol | 2.4.2.1, 2.4.2.15 | 1598_._264_._peg_._30 | -
GMP:diphosphate 5-phospho-alpha-D-ribosyltransferase | PRPP + Guanine -> PPi + H+ + GMP | cytosol | 2.4.2.22, 2.4.2.7, 2.4.2.8 | 1598_._264_._peg_._1570 or 1598_._264_._peg_._882 | -
inosine-5'-phosphate:NADP+ oxidoreductase (aminating) | NADPH + 2 H+ + GMP -> NADP + NH3 + IMP | cytosol | 1.6.6.8, 1.7.1.7 | 1598_._264_._peg_._2171 | -
IMP:L-aspartate ligase (GDP-forming) | GTP + L-Aspartate + IMP -> Phosphate + GDP + 2 H+ + Adenylosuccinate | cytosol | 6.3.4.4 | 1598_._264_._peg_._128 or 1598_._264_._peg_._2169 or 1598_._264_._peg_._2170 | -
N6-(1,2-dicarboxyethyl)AMP AMP-lyase (fumarate-forming) | Adenylosuccinate <-> AMP + Fumarate | cytosol | 4.3.2.2 | 1598_._264_._peg_._976 or 1598_._264_._peg_._976 | -
1-(5'-Phosphoribosyl)-5-amino-4-(N-succinocarboxamide)-imidazole AMP-lyase | SAICAR <-> H+ + Fumarate + AICAR | cytosol | 4.3.2.2 | 1598_._264_._peg_._976 or 1598_._264_._peg_._976 | -
Inosine 5'-monophosphate phosphohydrolase | H2O + IMP -> Phosphate + Inosine | cytosol | 3.1.3.5, 3.1.3.99 | 1598_._264_._peg_._938 or 1598_._264_._peg_._939 | -
inosine:phosphate alpha-D-ribosyltransferase | Phosphate + Inosine <-> HYXN + Ribose 1-phosphate | cytosol | 2.4.2.1, 2.4.2.15 | 1598_._264_._peg_._30 | -
IMP:diphosphate phospho-D-ribosyltransferase | PRPP + HYXN -> PPi + H+ + IMP | cytosol | 2.4.2.8 | 1598_._264_._peg_._1570 or 1598_._264_._peg_._882 | -
IMP:NAD+ oxidoreductase | H2O + NAD + IMP <-> NADH + H+ + XMP | cytosol | 1.1.1.205 | 1598_._264_._peg_._27 | -
Xanthosine 5'-phosphate phosphohydrolase | H2O + XMP -> Phosphate + Xanthosine | cytosol | 3.1.3.5 | 1598_._264_._peg_._938 or 1598_._264_._peg_._939 | -
Xanthosine:orthophosphate ribosyltransferase | Phosphate + Xanthosine <-> XAN + Ribose 1-phosphate | cytosol | 2.4.2.-, 2.4.2.1 | 1598_._264_._peg_._30 | -
XMP:pyrophosphate phosphoribosyltransferase | PRPP + XAN -> PPi + H+ + XMP | cytosol | 2.4.2.22, 2.4.2.8 | (1598_._264_._peg_._1570 or 1598_._264_._peg_._882) or 1598_._264_._peg_._1150 | -
Adenosine:phosphate alpha-D-ribosyltransferase | Phosphate + Adenosine <-> Adenine + Ribose 1-phosphate | cytosol | 2.4.2.1 | 1598_._264_._peg_._30 | -
Deoxyadenosine:orthophosphate ribosyltransferase | Phosphate + Deoxyadenosine <-> Adenine + deoxyribose-1-phosphate | cytosol | 2.4.2.1 | 1598_._264_._peg_._30 | -
Deoxyguanosine:orthophosphate ribosyltransferase | Phosphate + Deoxyguanosine <-> Guanine + deoxyribose-1-phosphate | cytosol | 2.4.2.1, 2.4.2.4 | 1598_._264_._peg_._30 | -
Deoxyinosine:orthophosphate ribosyltransferase | Phosphate + Deoxyinosine <-> HYXN + deoxyribose-1-phosphate | cytosol | 2.4.2.1, 2.4.2.4 | 1598_._264_._peg_._30 | -
urate-3-ribonucleoside:phosphate D-ribosyltransferase | Phosphate + Urate-3-ribonucleoside <-> Urate + Ribose 1-phosphate | cytosol | 2.4.2.16 | 1598_._264_._peg_._31 | -
Guanosine 5'-monophosphate phosphohydrolase | H2O + GMP -> Phosphate + Guanosine | cytosol | 3.1.3.5 | 1598_._264_._peg_._938 or 1598_._264_._peg_._939 | -
ATP:GMP phosphotransferase | ATP + H+ + GMP <-> ADP + GDP | cytosol | 2.7.4.8 | (1598_._264_._peg_._1036 or 1598_._264_._peg_._2224) or (1598_._264_._peg_._1036 or 1598_._264_._peg_._2224) | -
ATP:adenosine 5'-phosphotransferase | ATP + Adenosine <-> ADP + AMP + H+ | cytosol | 2.7.1.20, 2.7.1.74 | 1598_._264_._peg_._1023 | -
1-(5-Phosphoribosyl)-5-amino-4-carboxyimidazole:L-aspartate ligase (ADP-forming) | ATP + L-Aspartate + 5'-Phosphoribosyl-4-carboxy-5-aminoimidazole -> ADP + Phosphate + H+ + SAICAR | cytosol | 6.3.2.6 | 1598_._264_._peg_._977 or 1598_._264_._peg_._982 | -
ATP:IDP phosphotransferase | ATP + IDP <-> ADP + ITP | cytosol | 2.7.4.6 | 1598_._264_._peg_._1287 or 1598_._264_._peg_._1288 | -
ADPribose ribophosphohydrolase | H2O + ADPribose -> AMP + 2 H+ + ribose-5-phosphate | cytosol | 3.6.1.-, 3.6.1.13, 3.6.1.21 | 1598_._264_._peg_._1064 or 1598_._264_._peg_._835 | -
ATP:GTP 3'-diphosphotransferase | ATP + GTP <-> AMP + 2 H+ + Guanosine 5'-triphosphate,3'-diphosphate | cytosol | 2.7.6.5 | (1598_._264_._peg_._1954 or 1598_._264_._peg_._1955 or 1598_._264_._peg_._1956) or (1598_._264_._peg_._1201 or 1598_._264_._peg_._840) | -
2'-Deoxyguanosine 5'-diphosphate:oxidized-thioredoxin 2'-oxidoreductase | GDP + trdrd -> H2O + dGDP + trdox | cytosol | 1.17.4.1 | (1598_._264_._peg_._589 or 1598_._264_._peg_._590) and 1598_._264_._peg_._631 and 1598_._264_._peg_._632 | -
ATP:(d)GMP phosphotransferase | ATP + H+ + dGMP <-> ADP + dGDP | cytosol | 2.7.4.12, 2.7.4.8 | (1598_._264_._peg_._1036 or 1598_._264_._peg_._2224) or (1598_._264_._peg_._1036 or 1598_._264_._peg_._2224) | -
ATP:carbamate phosphotransferase | ATP + CO2 + NH3 <-> ADP + 2 H+ + Carbamoylphosphate | cytosol | 2.7.2.2 | 1598_._264_._peg_._199 or 1598_._264_._peg_._561 | -
5-Hydroxyisourate amidohydrolase | H2O + 5-Hydroxyisourate -> H+ + 5-Hydroxy-2-oxo-4-ureido-2,5-dihydro-1H-imidazole-5-carboxylate | cytosol | 3.5.2.17 | 1598_._264_._peg_._18 or 1598_._264_._peg_._959 or 1598_._264_._peg_._960 | -
rxn04457 | 5-Hydroxy-2-oxo-4-ureido-2,5-dihydro-1H-imidazole-5-carboxylate -> CO2 + (R)-Allantoin | cytosol | - | - | -
2'-Deoxyadenosine 5'-triphosphate:oxydized-thioredoxin 2'-oxidoreductase | ATP + trdrd -> H2O + dATP + trdox | cytosol | 1.17.4.2 | 1598_._264_._peg_._2147 | -
2'-Deoxyguanosine 5'-monophosphate phosphohydrolase | H2O + dGMP -> Phosphate + Deoxyguanosine | cytosol | 3.1.3.5 | 1598_._264_._peg_._938 or 1598_._264_._peg_._939 | -
ATP:deoxyguanosine 5'-phosphotransferase | ATP + Deoxyguanosine <-> ADP + H+ + dGMP | cytosol | 2.7.1.113 | ((1598_._264_._peg_._1472 or 1598_._264_._peg_._565) and (1598_._264_._peg_._1472 or 1598_._264_._peg_._565)) or (1598_._264_._peg_._1472 or 1598_._264_._peg_._565) | -
ATP:deoxyadenosine 5'-phosphotransferase | ATP + Deoxyadenosine <-> ADP + H+ + dAMP | cytosol | 2.7.1.76 | (1598_._264_._peg_._1472 or 1598_._264_._peg_._565) and (1598_._264_._peg_._1472 or 1598_._264_._peg_._565) | -
2'-Deoxyadenosine 5'-monophosphate phosphohydrolase | H2O + dAMP -> Phosphate + Deoxyadenosine | cytosol | 3.1.3.5 | 1598_._264_._peg_._938 or 1598_._264_._peg_._939 | -

Genes: 1598_._264_._peg_._1570, 1598_._264_._peg_._882, 1598_._264_._peg_._1286, 1598_._264_._peg_._162, 1598_._264_._peg_._163, 1598_._264_._peg_._30, 1598_._264_._peg_._976, 1598_._264_._peg_._1954, 1598_._264_._peg_._1955, 1598_._264_._peg_._1956, 1598_._264_._peg_._2171, 1598_._264_._peg_._1165, 1598_._264_._peg_._938, 1598_._264_._peg_._939, 1598_._264_._peg_._2147, 1598_._264_._peg_._1472, 1598_._264_._peg_._565, 1598_._264_._peg_._1753, 1598_._264_._peg_._1754, 1598_._264_._peg_._981, 1598_._264_._peg_._1287, 1598_._264_._peg_._1288, 1598_._264_._peg_._128, 1598_._264_._peg_._2169, 1598_._264_._peg_._2170, 1598_._264_._peg_._1036, 1598_._264_._peg_._2224, 1598_._264_._peg_._977, 1598_._264_._peg_._982, 1598_._264_._peg_._1150, 1598_._264_._peg_._984, 1598_._264_._peg_._1064, 1598_._264_._peg_._835, 1598_._264_._peg_._985, 1598_._264_._peg_._31, 1598_._264_._peg_._589, 1598_._264_._peg_._590, 1598_._264_._peg_._631, 1598_._264_._peg_._632, 1598_._264_._peg_._1201, 1598_._264_._peg_._840, 1598_._264_._peg_._27, 1598_._264_._peg_._978, 1598_._264_._peg_._979, 1598_._264_._peg_._980, 1598_._264_._peg_._1023, 1598_._264_._peg_._199, 1598_._264_._peg_._561, 1598_._264_._peg_._18, 1598_._264_._peg_._959, 1598_._264_._peg_._960, 1598_._264_._peg_._983